Pyrimidine catabolism in Bacteroides sp 2 1 7
Subsystem of AGORA2 Bacteroides sp 2 1 7, a genome-scale metabolic model of Bacteroides sp 2 1 7, version 2.01. It holds 11 reactions and 7 genes.

1. dCMP deaminase irreversible (DCMPDAi)
   dCMP + H2O + H+ → dUMP + Ammonium  (cytosol)
   Genes: 457388.5.peg.3740

2. 5-Nucleotidase (dUMP) (NTD1), EC 3.1.3.5, 3.1.3.89
   dUMP + H2O → Deoxyuridine + phosphate  (cytosol)
   Genes: 457388.5.peg.1813 or 457388.5.peg.2561 or 457388.5.peg.3477

3. Dihydrouracil Dehydrogenase (NADP) (DURAD), EC 1.3.1.2
   5,6-dihydrouracil + NADP+ ⇌ H+ + NADPH + uracil  (cytosol)
   Genes: 457388.5.peg.1175

4. Dihydrothymin Dehydrogenase (NADP) (DURAD2), EC 1.3.1.2
   5,6-dihydrothymine + NADP+ ⇌ H+ + NADPH + Thymine  (cytosol)
   Genes: 457388.5.peg.1175

5. DUTP Diphosphatase (DUTPDP), EC 3.6.1.-, 3.6.1.23, 3.6.1.9
   dUTP + H2O → dUMP + H+ + Diphosphate  (cytosol)
   Genes: 457388.5.peg.355

6. 5-Nucleotidase (UMP) (NTD2), EC 3.1.3.5
   H2O + UMP → phosphate + Uridine  (cytosol)
   Genes: 457388.5.peg.1813 or 457388.5.peg.2561

7. 5-Nucleotidase (dCMP) (NTD3), EC 3.1.3.5, 3.1.3.89
   dCMP + H2O → Deoxycytidine + phosphate  (cytosol)
   Genes: 457388.5.peg.1813 or 457388.5.peg.2561

8. Deoxycytidine Deaminase (DCYTD), EC 3.5.4.5
   Deoxycytidine + H2O + H+ → Deoxyuridine + Ammonium  (cytosol)
   Genes: 457388.5.peg.2164

9. 5-Nucleotidase (CMP) (NTD4), EC 3.1.3.5, 3.1.3.91
   CMP + H2O → Cytidine + phosphate  (cytosol)
   Genes: 457388.5.peg.1813 or 457388.5.peg.2561

10. Cytidine Deaminase (CYTD), EC 3.5.4.5
   Cytidine + H2O + H+ → Ammonium + Uridine  (cytosol)
   Genes: 457388.5.peg.2164

11. 5-Nucleotidase (dTMP) (NTD5), EC 3.1.3.35, 3.1.3.5, 3.1.3.89
   dTMP + H2O → phosphate + Thymidine  (cytosol)
   Genes: 457388.5.peg.1813 or 457388.5.peg.2561

Genes: 457388.5.peg.2164, 457388.5.peg.3740, 457388.5.peg.1175, 457388.5.peg.355, 457388.5.peg.1813, 457388.5.peg.2561, 457388.5.peg.3477